NP_bin_27_pep (JianfengLiu1/Biohydrogen_GEMs_iMeta): Tyrosine, Tryptophan, and Phenylalanine Metabolism
Organism: an organism or community that the file does not name
16 reactions and 13 genes.
The model file names no subsystems; reactions are grouped by the subsystem or pathway that their identifiers have in BiGG, VMH, KEGG or MetaCyc, so a group may be only a fragment of its pathway.

1. 3-dehydroquinate dehydratase, irreversible (DHQTi), EC 4.2.1.10
   3-Dehydroquinate -> 3-Dehydroshikimate + H2O  (cytosol)
   Genes: NP_bin_27_GM001981

2. Shikimate dehydrogenase (SHK3Dr), EC 1.1.1.25, 1.1.1.282
   3-Dehydroshikimate + H+ + NADPH <-> NADP+ + Shikimate  (cytosol)
   Genes: NP_bin_27_GM000581

3. Shikimate kinase (SHKK), EC 2.7.1.71
   ATP + Shikimate -> ADP + H+ + Shikimate 5-phosphate  (cytosol)
   Genes: NP_bin_27_GM001422

4. 3-phosphoshikimate 1-carboxyvinyltransferase (PSCVT), EC 2.5.1.19
   Phosphoenolpyruvate + Shikimate 5-phosphate <-> 5-O-(1-Carboxyvinyl)-3-phosphoshikimate + Phosphate  (cytosol)
   Genes: NP_bin_27_GM000580

5. Chorismate synthase (CHORS), EC 4.2.3.5
   5-O-(1-Carboxyvinyl)-3-phosphoshikimate -> Chorismate + Phosphate  (cytosol)
   Genes: NP_bin_27_GM000582

6. Anthranilate synthase (ANS), EC 4.1.3.27
   Chorismate + L-Glutamine -> Anthranilate + L-Glutamate + H+ + Pyruvate  (cytosol)
   Genes: NP_bin_27_GM001965

7. Anthranilate phosphoribosyltransferase (ANPRT), EC 2.4.2.18
   Anthranilate + 5-Phospho-alpha-D-ribose 1-diphosphate -> Diphosphate + N-(5-Phospho-D-ribosyl)anthranilate  (cytosol)
   Genes: NP_bin_27_GM001964

8. Phosphoribosylanthranilate isomerase (irreversible) (PRAIi), EC 5.3.1.24
   N-(5-Phospho-D-ribosyl)anthranilate -> 1-(2-Carboxyphenylamino)-1-deoxy-D-ribulose 5-phosphate  (cytosol)

9. Indole-3-glycerol-phosphate synthase (IGPS), EC 4.1.1.48
   1-(2-Carboxyphenylamino)-1-deoxy-D-ribulose 5-phosphate + H+ -> C'-(3-Indolyl)-glycerol 3-phosphate + CO2 + H2O  (cytosol)
   Genes: NP_bin_27_GM001963

10. Tryptophan synthase (indoleglycerol phosphate) (TRPS1), EC 4.2.1.20
   C'-(3-Indolyl)-glycerol 3-phosphate + L-Serine -> Glyceraldehyde 3-phosphate + H2O + L-Tryptophan  (cytosol)
   Genes: NP_bin_27_GM001959 or NP_bin_27_GM001960 or (NP_bin_27_GM001959 and NP_bin_27_GM001960)

11. Tryptophan synthase (indoleglycerol phosphate) (TRPS3), EC 4.1.2.8, 4.2.1.20
   C'-(3-Indolyl)-glycerol 3-phosphate -> Glyceraldehyde 3-phosphate + Indole  (cytosol)
   Genes: NP_bin_27_GM001959 or NP_bin_27_GM001960

12. Tryptophan synthase (indole) (TRPS2), EC 4.2.1.122, 4.2.1.20
   Indole + L-Serine -> H2O + L-Tryptophan  (cytosol)
   Genes: NP_bin_27_GM001960

13. Phenylalanine transaminase (PHETA1), EC 2.6.1.1, 2.6.1.5, 2.6.1.57, 2.6.1.9
   2-Oxoglutarate + L-Phenylalanine <-> L-Glutamate + Phenylpyruvate  (cytosol)
   Genes: NP_bin_27_GM000322 or NP_bin_27_GM001024

14. Tyrosine transaminase (TYRTA), EC 2.6.1.1, 2.6.1.5, 2.6.1.57, 2.6.1.9
   2-Oxoglutarate + L-Tyrosine <-> 3-(4-Hydroxyphenyl)pyruvate + L-Glutamate  (cytosol)
   Genes: NP_bin_27_GM000322 or NP_bin_27_GM001024

15. Chorismate mutase (CHORM), EC 5.4.99.5
   Chorismate -> Prephenate  (cytosol)
   Genes: NP_bin_27_GM000579

16. Prephenate dehydratase (PPNDH), EC 4.2.1.51, 4.2.1.91
   H+ + Prephenate -> CO2 + H2O + Phenylpyruvate  (cytosol)
   Genes: NP_bin_27_GM000579

Genes: NP_bin_27_GM001964, NP_bin_27_GM001965, NP_bin_27_GM000579, NP_bin_27_GM000582, NP_bin_27_GM001981, NP_bin_27_GM001963, NP_bin_27_GM000322, NP_bin_27_GM001024, NP_bin_27_GM000580, NP_bin_27_GM000581, NP_bin_27_GM001422, NP_bin_27_GM001959, NP_bin_27_GM001960